FATTY ACID SYNTHESIS in an organism or community that the file does not name
Subsystem of model_iCHO2291 (LewisLabUCSD/iCHO3K), a genome-scale metabolic model of an organism or community that the file does not name. It holds 73 reactions and 14 genes.

1. acetyl-CoA synthetase, EC 6.2.1.1
   CoA + ATP(4-) + acetate -> Acetyl-CoA + Diphosphate(3-) + AMP(2-)  (mitochondrion)
   Genes: 100769754

2. Acetyl-Coa carboxylase, beta isoform, EC 6.4.1.2
   Acetyl-CoA + ATP(4-) + Bicarbonate -> H+ + ADP(3-) + phosphate + Malonyl-CoA  (mitochondrion)
   Genes: 100753124

3. Malonyl-CoA-ACP transacylase, mitochondrial, EC 2.3.1.39
   Malonyl-CoA + acyl carrier protein -> CoA + Malonyl-[acyl-carrier protein]  (mitochondrion)
   Genes: 100770744

4. Acyl-[acyl-carrier-protein]:malonyl-[acyl-carrier-protein] C-acyltransferase (decarboxylating), EC 2.3.1.38
   H+ + Acetyl-ACP + Malonyl-[acyl-carrier protein] -> CO2 + acyl carrier protein + Acetoacetyl-ACP  (mitochondrion)
   Genes: 100769182

5. Acetyl-CoA ACP transacylase, EC 2.3.1.38
   Acetyl-CoA + acyl carrier protein -> CoA + Acetyl-ACP  (mitochondrion)
   Genes: 100770744

6. 3-oxoacyl-[acyl-carrier-protein] reductase (n-C4:0), EC 1.1.1.100
   H+ + NADPH(-4) + Acetoacetyl-ACP -> NADP(-3) + (R)-3-Hydroxybutanoyl-[acyl-carrier protein]  (mitochondrion)
   Genes: 100758439

7. 3-hydroxyacyl-[acyl-carrier-protein] dehydratase (n-C4:0), EC 4.2.1.59
   (R)-3-Hydroxybutanoyl-[acyl-carrier protein] -> H2O + But-2-enoyl-[acyl-carrier protein]  (mitochondrion)
   Genes: 100769100

8. enoyl-[acyl-carrier-protein] reductase (NADPH) (n-C4:0), EC 1.3.1.39
   H+ + NADPH(-4) + But-2-enoyl-[acyl-carrier protein] -> NADP(-3) + Butyryl-ACP (n-C4:0ACP)  (mitochondrion)
   Genes: 100767445

9. 3-oxoacyl-[acyl-carrier-protein] synthase (n-C6:0), EC 2.3.1.41
   H+ + Malonyl-[acyl-carrier protein] + Butyryl-ACP (n-C4:0ACP) -> CO2 + acyl carrier protein + 3-Oxohexanoyl-[acyl-carrier protein]  (mitochondrion)
   Genes: 100769182

10. 3-oxoacyl-[acyl-carrier-protein] reductase (n-C6:0), EC 1.1.1.100
   H+ + NADPH(-4) + 3-Oxohexanoyl-[acyl-carrier protein] -> NADP(-3) + (R)-3-Hydroxyhexanoyl-[acyl-carrier protein]  (mitochondrion)
   Genes: 100758439

11. 3-hydroxyacyl-[acyl-carrier-protein] dehydratase (n-C6:0), EC 4.2.1.59
   (R)-3-Hydroxyhexanoyl-[acyl-carrier protein] -> H2O + Trans-Hex-2-enoyl-[acyl-carrier protein]  (mitochondrion)
   Genes: 100769100

12. enoyl-[acyl-carrier-protein] reductase (NADPH) (n-C6:0), EC 1.3.1.39
   H+ + NADPH(-4) + Trans-Hex-2-enoyl-[acyl-carrier protein] -> NADP(-3) + Hexanoyl-ACP (n-C6:0ACP)  (mitochondrion)
   Genes: 100767445

13. 3-oxoacyl-[acyl-carrier-protein] synthase (n-C8:0), EC 2.3.1.41
   H+ + Malonyl-[acyl-carrier protein] + Hexanoyl-ACP (n-C6:0ACP) -> CO2 + acyl carrier protein + 3-Oxooctanoyl-[acyl-carrier protein]  (mitochondrion)
   Genes: 100769182

14. 3-oxoacyl-[acyl-carrier-protein] reductase (n-C8:0), EC 1.1.1.100
   H+ + NADPH(-4) + 3-Oxooctanoyl-[acyl-carrier protein] -> NADP(-3) + (R)-3-Hydroxyoctanoyl-[acyl-carrier protein]  (mitochondrion)
   Genes: 100758439

15. 3-hydroxyacyl-[acyl-carrier-protein] dehydratase (n-C8:0), EC 4.2.1.59
   (R)-3-Hydroxyoctanoyl-[acyl-carrier protein] -> H2O + Trans-Oct-2-enoyl-[acyl-carrier protein]  (mitochondrion)
   Genes: 100769100

16. enoyl-[acyl-carrier-protein] reductase (NADPH) (n-C8:0), EC 1.3.1.39
   H+ + NADPH(-4) + Trans-Oct-2-enoyl-[acyl-carrier protein] -> NADP(-3) + Octanoyl-ACP  (mitochondrion)
   Genes: 100767445

17. 3-oxoacyl-[acyl-carrier-protein] synthase (n-C10:0), EC 2.3.1.41
   H+ + Octanoyl-ACP + Malonyl-[acyl-carrier protein] -> CO2 + acyl carrier protein + 3-Oxodecanoyl-[acyl-carrier protein]  (mitochondrion)
   Genes: 100769182

18. 3-oxoacyl-[acyl-carrier-protein] reductase (n-C10:0), EC 1.1.1.100
   H+ + NADPH(-4) + 3-Oxodecanoyl-[acyl-carrier protein] -> NADP(-3) + (R)-3-Hydroxydecanoyl-[acyl-carrier protein]  (mitochondrion)
   Genes: 100758439

19. 3-hydroxyacyl-[acyl-carrier-protein] dehydratase (n-C10:0), EC 4.2.1.59
   (R)-3-Hydroxydecanoyl-[acyl-carrier protein] -> H2O + Trans-Dec-2-enoyl-[acyl-carrier protein]  (mitochondrion)
   Genes: 100769100

20. enoyl-[acyl-carrier-protein] reductase (NADPH) (n-C10:0), EC 1.3.1.39
   H+ + NADPH(-4) + Trans-Dec-2-enoyl-[acyl-carrier protein] -> NADP(-3) + Decanoyl-ACP (n-C10:0ACP)  (mitochondrion)
   Genes: 100767445

21. 3-oxoacyl-[acyl-carrier-protein] synthase (n-C12:0), EC 2.3.1.41
   H+ + Malonyl-[acyl-carrier protein] + Decanoyl-ACP (n-C10:0ACP) -> CO2 + acyl carrier protein + 3-Oxododecanoyl-[acyl-carrier protein]  (mitochondrion)
   Genes: 100769182

22. 3-oxoacyl-[acyl-carrier-protein] reductase (n-C12:0), EC 1.1.1.100
   H+ + NADPH(-4) + 3-Oxododecanoyl-[acyl-carrier protein] -> NADP(-3) + (R)-3-Hydroxydodecanoyl-[acyl-carrier protein]  (mitochondrion)
   Genes: 100758439

23. 3-hydroxyacyl-[acyl-carrier-protein] dehydratase (n-C12:0), EC 4.2.1.59
   (R)-3-Hydroxydodecanoyl-[acyl-carrier protein] -> H2O + Trans-Dodec-2-enoyl-[acyl-carrier protein]  (mitochondrion)
   Genes: 100769100

24. enoyl-[acyl-carrier-protein] reductase (NADPH) (n-C12:0), EC 1.3.1.39
   H+ + NADPH(-4) + Trans-Dodec-2-enoyl-[acyl-carrier protein] -> NADP(-3) + Dodecanoyl-ACP (n-C12:0ACP)  (mitochondrion)
   Genes: 100767445

25. 3-oxoacyl-[acyl-carrier-protein] synthase (n-C14:0), EC 2.3.1.41
   H+ + Malonyl-[acyl-carrier protein] + Dodecanoyl-ACP (n-C12:0ACP) -> CO2 + acyl carrier protein + 3-Oxotetradecanoyl-[acyl-carrier protein]  (mitochondrion)
   Genes: 100769182

26. 3-oxoacyl-[acyl-carrier-protein] reductase (n-C14:0), EC 1.1.1.100
   H+ + NADPH(-4) + 3-Oxotetradecanoyl-[acyl-carrier protein] -> NADP(-3) + (R)-3-Hydroxytetradecanoyl-[acyl-carrier protein]  (mitochondrion)
   Genes: 100758439

27. 3-hydroxyacyl-[acyl-carrier-protein] dehydratase (n-C14:0), EC 4.2.1.59
   (R)-3-Hydroxytetradecanoyl-[acyl-carrier protein] -> H2O + Trans-Tetradec-2-enoyl-[acyl-carrier protein]  (mitochondrion)
   Genes: 100769100

28. enoyl-[acyl-carrier-protein] reductase (NADPH) (n-C14:0), EC 1.3.1.39
   H+ + NADPH(-4) + Trans-Tetradec-2-enoyl-[acyl-carrier protein] -> NADP(-3) + Myristoyl-ACP (n-C14:0ACP)  (mitochondrion)
   Genes: 100767445

29. Acetate--CoA ligase, EC 6.2.1.1
   ATP(4-) + H+ + acetate -> Diphosphate(3-) + 5apade  (cytosol)
   Genes: (100750893) or (100752902)

30. acetyl CoA synthase, EC 6.2.1.1
   CoA + 5apade -> H+ + AMP(2-) + Acetyl-CoA  (cytosol)
   Genes: (100750893) or (100752902)

31. acetyl-CoA carboxylase, EC 6.4.1.2
   ATP(4-) + Bicarbonate + Acetyl-CoA -> H+ + ADP(3-) + phosphate + Malonyl-CoA  (cytosol)
   Genes: 100762904 and 100753124

32. Malonyl-CoA-ACP transacylase, EC 2.3.1.39
   Malonyl-CoA + acyl carrier protein -> CoA + Malonyl-[acyl-carrier protein]  (cytosol)
   Genes: 100689207

33. Acyl-[acyl-carrier-protein]:malonyl-[acyl-carrier-protein] C-acyltransferase (decarboxylating), EC 2.3.1.41
   H+ + Acetyl-ACP + Malonyl-[acyl-carrier protein] -> CO2 + acyl carrier protein + Acetoacetyl-ACP  (cytosol)
   Genes: 100689207

34. Acetyl-CoA ACP transacylase, EC 2.3.1.38
   Acetyl-CoA + acyl carrier protein -> CoA + Acetyl-ACP  (cytosol)
   Genes: 100689207

35. 3-oxoacyl-[acyl-carrier-protein] reductase (n-C4:0), EC 1.1.1.100
   H+ + NADPH(-4) + Acetoacetyl-ACP -> NADP(-3) + (R)-3-Hydroxybutanoyl-[acyl-carrier protein]  (cytosol)
   Genes: 100689207

36. 3-hydroxyacyl-[acyl-carrier-protein] dehydratase (n-C4:0), EC 4.2.1.59
   (R)-3-Hydroxybutanoyl-[acyl-carrier protein] -> H2O + But-2-enoyl-[acyl-carrier protein]  (cytosol)
   Genes: 100689207

37. enoyl-[acyl-carrier-protein] reductase (NADPH) (n-C4:0), EC 1.3.1.39
   H+ + NADPH(-4) + But-2-enoyl-[acyl-carrier protein] -> NADP(-3) + Butyryl-ACP (n-C4:0ACP)  (cytosol)
   Genes: 100689207

38. 3-oxoacyl-[acyl-carrier-protein] synthase (n-C6:0), EC 2.3.1.41
   H+ + Malonyl-[acyl-carrier protein] + Butyryl-ACP (n-C4:0ACP) -> CO2 + acyl carrier protein + 3-Oxohexanoyl-[acyl-carrier protein]  (cytosol)
   Genes: 100689207

39. 3-oxoacyl-[acyl-carrier-protein] reductase (n-C6:0), EC 1.1.1.100
   H+ + NADPH(-4) + 3-Oxohexanoyl-[acyl-carrier protein] -> NADP(-3) + (R)-3-Hydroxyhexanoyl-[acyl-carrier protein]  (cytosol)
   Genes: 100689207

40. 3-hydroxyacyl-[acyl-carrier-protein] dehydratase (n-C6:0), EC 4.2.1.59
   (R)-3-Hydroxyhexanoyl-[acyl-carrier protein] -> H2O + Trans-Hex-2-enoyl-[acyl-carrier protein]  (cytosol)
   Genes: 100689207

41. enoyl-[acyl-carrier-protein] reductase (NADPH) (n-C6:0), EC 1.3.1.39
   H+ + NADPH(-4) + Trans-Hex-2-enoyl-[acyl-carrier protein] -> NADP(-3) + Hexanoyl-ACP (n-C6:0ACP)  (cytosol)
   Genes: 100689207

42. 3-oxoacyl-[acyl-carrier-protein] synthase (n-C8:0), EC 2.3.1.41
   H+ + Malonyl-[acyl-carrier protein] + Hexanoyl-ACP (n-C6:0ACP) -> CO2 + acyl carrier protein + 3-Oxooctanoyl-[acyl-carrier protein]  (cytosol)
   Genes: 100689207

43. 3-oxoacyl-[acyl-carrier-protein] reductase (n-C8:0), EC 1.1.1.100
   H+ + NADPH(-4) + 3-Oxooctanoyl-[acyl-carrier protein] -> NADP(-3) + (R)-3-Hydroxyoctanoyl-[acyl-carrier protein]  (cytosol)
   Genes: 100689207

44. 3-hydroxyacyl-[acyl-carrier-protein] dehydratase (n-C8:0), EC 4.2.1.59
   (R)-3-Hydroxyoctanoyl-[acyl-carrier protein] -> H2O + Trans-Oct-2-enoyl-[acyl-carrier protein]  (cytosol)
   Genes: 100689207

45. enoyl-[acyl-carrier-protein] reductase (NADPH) (n-C8:0), EC 1.3.1.39
   H+ + NADPH(-4) + Trans-Oct-2-enoyl-[acyl-carrier protein] -> NADP(-3) + Octanoyl-ACP  (cytosol)
   Genes: 100689207

46. 3-oxoacyl-[acyl-carrier-protein] synthase (n-C10:0), EC 2.3.1.41
   H+ + Malonyl-[acyl-carrier protein] + Octanoyl-ACP -> CO2 + acyl carrier protein + 3-Oxodecanoyl-[acyl-carrier protein]  (cytosol)
   Genes: 100689207

47. 3-oxoacyl-[acyl-carrier-protein] reductase (n-C10:0), EC 1.1.1.100
   H+ + NADPH(-4) + 3-Oxodecanoyl-[acyl-carrier protein] -> NADP(-3) + (R)-3-Hydroxydecanoyl-[acyl-carrier protein]  (cytosol)
   Genes: 100689207

48. 3-hydroxyacyl-[acyl-carrier-protein] dehydratase (n-C10:0), EC 4.2.1.59
   (R)-3-Hydroxydecanoyl-[acyl-carrier protein] -> H2O + Trans-Dec-2-enoyl-[acyl-carrier protein]  (cytosol)
   Genes: 100689207

49. enoyl-[acyl-carrier-protein] reductase (NADPH) (n-C10:0), EC 1.3.1.39
   H+ + NADPH(-4) + Trans-Dec-2-enoyl-[acyl-carrier protein] -> NADP(-3) + Decanoyl-ACP  (cytosol)
   Genes: 100689207

50. 3-oxoacyl-[acyl-carrier-protein] synthase (n-C12:0), EC 2.3.1.41
   H+ + Malonyl-[acyl-carrier protein] + Decanoyl-ACP -> CO2 + acyl carrier protein + 3-Oxododecanoyl-[acyl-carrier protein]  (cytosol)
   Genes: 100689207

51. 3-oxoacyl-[acyl-carrier-protein] reductase (n-C12:0), EC 1.1.1.100
   H+ + NADPH(-4) + 3-Oxododecanoyl-[acyl-carrier protein] -> NADP(-3) + (R)-3-Hydroxydodecanoyl-[acyl-carrier protein]  (cytosol)
   Genes: 100689207

52. 3-hydroxyacyl-[acyl-carrier-protein] dehydratase (n-C12:0), EC 4.2.1.59
   (R)-3-Hydroxydodecanoyl-[acyl-carrier protein] -> H2O + Trans-Dodec-2-enoyl-[acyl-carrier protein]  (cytosol)
   Genes: 100689207

53. enoyl-[acyl-carrier-protein] reductase (NADPH) (n-C12:0), EC 1.3.1.39
   H+ + NADPH(-4) + Trans-Dodec-2-enoyl-[acyl-carrier protein] -> NADP(-3) + Dodecanoyl-ACP (n-C12:0ACP)  (cytosol)
   Genes: 100689207

54. 3-oxoacyl-[acyl-carrier-protein] synthase (n-C14:0), EC 2.3.1.41
   H+ + Malonyl-[acyl-carrier protein] + Dodecanoyl-ACP (n-C12:0ACP) -> CO2 + acyl carrier protein + 3-Oxotetradecanoyl-[acyl-carrier protein]  (cytosol)
   Genes: 100689207

55. 3-oxoacyl-[acyl-carrier-protein] reductase (n-C14:0), EC 1.1.1.100
   H+ + NADPH(-4) + 3-Oxotetradecanoyl-[acyl-carrier protein] -> NADP(-3) + (R)-3-Hydroxytetradecanoyl-[acyl-carrier protein]  (cytosol)
   Genes: 100689207

56. 3-hydroxyacyl-[acyl-carrier-protein] dehydratase (n-C14:0), EC 4.2.1.59
   (R)-3-Hydroxytetradecanoyl-[acyl-carrier protein] -> H2O + Trans-Tetradec-2-enoyl-[acyl-carrier protein]  (cytosol)
   Genes: 100689207

57. enoyl-[acyl-carrier-protein] reductase (NADPH) (n-C14:0), EC 1.3.1.39
   H+ + NADPH(-4) + Trans-Tetradec-2-enoyl-[acyl-carrier protein] -> NADP(-3) + Myristoyl-ACP (n-C14:0ACP)  (cytosol)
   Genes: 100689207

58. 3-oxoacyl-[acyl-carrier-protein] synthase (n-C16:0), EC 2.3.1.41
   H+ + Malonyl-[acyl-carrier protein] + Myristoyl-ACP (n-C14:0ACP) -> CO2 + acyl carrier protein + 3-Oxohexadecanoyl-[acyl-carrier protein]  (cytosol)
   Genes: 100689207

59. 3-oxoacyl-[acyl-carrier-protein] reductase (n-C16:0), EC 1.1.1.100
   H+ + NADPH(-4) + 3-Oxohexadecanoyl-[acyl-carrier protein] -> NADP(-3) + R-3-hydroxypalmitoyl-[acyl-carrier protein]  (cytosol)
   Genes: 100689207

60. 3-hydroxyacyl-[acyl-carrier-protein] dehydratase (n-C16:0), EC 4.2.1.59
   R-3-hydroxypalmitoyl-[acyl-carrier protein] -> H2O + Trans-Hexadec-2-enoyl-[acyl-carrier protein]  (cytosol)
   Genes: 100689207

61. enoyl-[acyl-carrier-protein] reductase (NADPH) (n-C16:0), EC 1.3.1.39
   H+ + NADPH(-4) + Trans-Hexadec-2-enoyl-[acyl-carrier protein] -> NADP(-3) + Palmitoyl-ACP (n-C16:0ACP)  (cytosol)
   Genes: 100689207

62. 3-oxoacyl-[acyl-carrier-protein] synthase (n-C18:0), EC 2.3.1.41
   H+ + Malonyl-[acyl-carrier protein] + Palmitoyl-ACP (n-C16:0ACP) -> CO2 + acyl carrier protein + 3-Oxooctadecanoyl-[acyl-carrier protein]  (cytosol)
   Genes: 100689207

63. 3-oxoacyl-[acyl-carrier-protein] reductase (n-C18:0), EC 1.1.1.100
   H+ + NADPH(-4) + 3-Oxooctadecanoyl-[acyl-carrier protein] -> NADP(-3) + (R)-3-Hydroxyoctadecanoyl-[acyl-carrier protein]  (cytosol)
   Genes: 100689207

64. 3-hydroxyacyl-[acyl-carrier-protein] dehydratase (n-C18:0), EC 4.2.1.59
   (R)-3-Hydroxyoctadecanoyl-[acyl-carrier protein] -> H2O + Trans-octadec-2-enoyl-[acyl-carrier protein]  (cytosol)
   Genes: 100689207

65. enoyl-[acyl-carrier-protein] reductase (NADPH) (n-C18:0), EC 1.3.1.39
   H+ + NADPH(-4) + Trans-octadec-2-enoyl-[acyl-carrier protein] -> NADP(-3) + Octadecanoyl-ACP (n-C18:0ACP)  (cytosol)
   Genes: 100689207

66. fatty-acyl-ACP hydrolase (n-C18:0), EC 3.1.2.14
   H2O + Octadecanoyl-ACP (n-C18:0ACP) -> H+ + octadecanoate (n-C18:0) + acyl carrier protein  (cytosol)
   Genes: 100689207

67. fatty-acyl-ACP hydrolase (n-C16:0), EC 3.1.2.14
   H2O + Palmitoyl-ACP (n-C16:0ACP) -> H+ + Hexadecanoate (n-C16:0) + acyl carrier protein  (cytosol)
   Genes: 100689207

68. fatty-acyl-ACP hydrolase (n-C14:0), EC 3.1.2.14
   H2O + Myristoyl-ACP (n-C14:0ACP) -> H+ + tetradecanoate (n-C14:0) + acyl carrier protein  (cytosol)
   Genes: 100689207

69. fatty-acyl-ACP hydrolase (n-C12:0), EC 3.1.2.14
   H2O + Dodecanoyl-ACP (n-C12:0ACP) -> H+ + Dodecanoate (n-C12:0) + acyl carrier protein  (cytosol)
   Genes: (100689207) or (100755723)

70. fatty-acyl-ACP hydrolase (n-C10:0), EC 3.1.2.14
   H2O + Decanoyl-ACP -> H+ + Decanoate (n-C10:0) + acyl carrier protein  (cytosol)
   Genes: 100755723

71. fatty-acyl-ACP hydrolase (n-C8:0), EC 3.1.2.14
   H2O + Octanoyl-ACP -> H+ + octanoate (n-C8:0) + acyl carrier protein  (cytosol)
   Genes: 100755723

72. fatty-acyl-ACP hydrolase, EC 3.1.2.14
   H2O + Butyryl-ACP (n-C4:0ACP) -> H+ + butyrate + acyl carrier protein  (cytosol)
   Genes: 100755723

73. fatty acyl-CoA desaturase (n-C22:4CoA -> n-C22:5CoA)
   H+ + NADH(2-) + O2 + Adrenyl coenzyme A -> NAD(1-) + 2 H2O + Docosa-4,7,10,13,16-pentaenoyl coenzyme A  (endoplasmic reticulum)
   Genes: (100757464) or (100757171)

Genes: 100762904, 100753124, 100769754, 100750893, 100752902, 100689207, 100755723, 100770744, 100769182, 100758439, 100769100, 100767445, 100757464, 100757171